Gut microbiome atlas model msp_0331: Drug metabolism - cytochrome P450
Organism: Oscillibacter sp. KLE 1728 & KLE 1745 & sp. PEA192 / Oscillospiraceae VE202-24 (metagenomic species pangenome msp_0331)
3 reactions.
The model file names no subsystems; reactions are grouped by the subsystem or pathway that their identifiers have in BiGG, VMH, KEGG or MetaCyc, so a group may be only a fragment of its pathway.

1. alcophosphamide:NAD+ oxidoreductase, EC 1.1.1.1
   NADH + H+ + Aldophosphamide <-> NAD + Alcophosphamide  (cytosol)

2. 2-phenyl-1,3-propanediol monocarbamate:NAD+ oxidoreductase, EC 1.1.1.1
   NADH + H+ + 3-Carbamoyl-2-phenylpropionaldehyde -> NAD + 2-Phenyl-1,3-propanediol monocarbamate  (cytosol)

3. 4-hydroxy-5-phenyltetrahydro-1,3-oxazin-2-one:NAD+ oxidoreductase, EC 1.1.1.1
   NADH + H+ + 5-Phenyl-1,3-oxazinane-2,4-dione -> NAD + 4-Hydroxy-5-phenyltetrahydro-1,3-oxazin-2-one  (cytosol)